Ubiquinone and other terpenoid-quinone biosynthesis - Salmonella enterica subsp. enterica serovar Enteritidis P125109
KEGG pathway set00130
Organism: Salmonella enterica subsp. enterica serovar Enteritidis P125109 (Prokaryotes > Bacteria > Enterobacteria > Salmonella)
Projected from a reference pathway through KEGG orthologs, so not all of it need apply to this organism.
Class: Metabolism > Metabolism of cofactors and vitamins

Ubiquinone (UQ), also called coenzyme Q, and plastoquinone (PQ) are electron carriers in oxidative phosphorylation and photosynthesis, respectively. The quinoid nucleus of ubiquinone is derived from the shikimate pathway; 4-hydroxybenzoate is directly formed from chorismate in bacteria, while it can be formed from either chorismate or tyrosine in yeast. The following biosynthesis of terpenoid moiety involves reactions of prenylation, decarboxylation, and three hydroxylations alternating with three methylations. The order of these reactions are somewhat different between bacteria and yeast. Phylloquinone (vitamin K1), menaquinone (vitamin K2), and tocopherol (vitamin E) are fat-soluble vitamins. Phylloquinone is a compound present in all photosynthetic plants serving as a cofactor for photosystem I-mediated electron transport. Menaquinone is an obligatory component of the electron-transfer pathway in bacteria.

Menaquinone biosynthesis, chorismate (+ polyprenyl-PP) => menaquinol (module M00116, complete in this genome):
Step 1: Chorismate <=> Isochorismate (R01717, EC 5.4.4.2). Catalysed by isochorismate synthase: entC (SEN0564); menaquinone-specific isochorismate synthase: menF (SEN2292).
Step 2: Isochorismate => 2-Succinyl-5-enolpyruvyl-6-hydroxy-3-cyclohexene-1-carboxylate. Isochorismate + 2-Oxoglutarate <=> 2-Succinyl-5-enolpyruvyl-6-hydroxy-3-cyclohexene-1-carboxylate + CO2 (R08165, EC 2.2.1.9). Catalysed by 2-succinyl-5-enolpyruvyl-6-hydroxy-3-cyclohexene-1-carboxylate synthase: menD (SEN2291).
Step 3: 2-Succinyl-5-enolpyruvyl-6-hydroxy-3-cyclohexene-1-carboxylate => (1R,6R)-6-Hydroxy-2-succinylcyclohexa-2,4-diene-1-carboxylate. 2-Succinyl-5-enolpyruvyl-6-hydroxy-3-cyclohexene-1-carboxylate <=> (1R,6R)-6-Hydroxy-2-succinylcyclohexa-2,4-diene-1-carboxylate + Pyruvate (R08166, EC 4.2.99.20). Catalysed by 2-succinyl-6-hydroxy-2,4-cyclohexadiene-1-carboxylate synthase: yfbB (SEN2290).
Step 4: (1R,6R)-6-Hydroxy-2-succinylcyclohexa-2,4-diene-1-carboxylate => 2-Succinylbenzoate. 2-Succinylbenzoate + H2O <=> (1R,6R)-6-Hydroxy-2-succinylcyclohexa-2,4-diene-1-carboxylate (R04031, EC 4.2.1.113). Catalysed by o-succinylbenzoate synthase: menC (SEN2288).
Step 5: 2-Succinylbenzoate => 2-Succinylbenzoyl-CoA. ATP + 2-Succinylbenzoate + CoA <=> AMP + Diphosphate + 2-Succinylbenzoyl-CoA (R04030, EC 6.2.1.26). Catalysed by o-succinylbenzoate---CoA ligase: menE (SEN2287).
Step 6: 2-Succinylbenzoyl-CoA <=> 1,4-Dihydroxy-2-naphthoyl-CoA. 2-Succinylbenzoyl-CoA <=> 1,4-Dihydroxy-2-naphthoyl-CoA + H2O (R07263, EC 4.1.3.36). Catalysed by naphthoate synthase: menB (SEN2289).
Step 7: 1,4-Dihydroxy-2-naphthoyl-CoA => 1,4-Dihydroxy-2-naphthoate. 1,4-Dihydroxy-2-naphthoyl-CoA + H2O <=> 1,4-Dihydroxy-2-naphthoate + CoA (R07262, EC 3.1.2.28). Catalysed by 1,4-dihydroxy-2-naphthoyl-CoA hydrolase: SEN1679.
Step 8: 1,4-Dihydroxy-2-naphthoate + all-trans-Polyprenyl diphosphate => Demethylmenaquinol. all-trans-Polyprenyl diphosphate + 1,4-Dihydroxy-2-naphthoate <=> Demethylmenaquinol + Diphosphate + CO2 (R10757, EC 2.5.1.74). Catalysed by 1,4-dihydroxy-2-naphthoate polyprenyltransferase: menA (SEN3880).
Step 9: Demethylmenaquinol => Menaquinol. Demethylmenaquinol + S-Adenosyl-L-methionine <=> Menaquinol + S-Adenosyl-L-homocysteine (R09736, EC 2.1.1.163). Catalysed by demethylmenaquinone methyltransferase / 2-methoxy-6-polyprenyl-1,4-benzoquinol methylase: ubiE (SEN3765).

Ubiquinone biosynthesis, prokaryotes, chorismate (+ polyprenyl-PP) => ubiquinol (module M00117, complete in this genome):
Step 1: Chorismate <=> 4-Hydroxybenzoate. 4-Hydroxybenzoate + Pyruvate <=> Chorismate (R01302, EC 4.1.3.40). Catalysed by chorismate lyase: ubiC (SEN4002).
Step 2: 4-Hydroxybenzoate + all-trans-Polyprenyl diphosphate => 4-Hydroxy-3-polyprenylbenzoate. all-trans-Polyprenyl diphosphate + 4-Hydroxybenzoate <=> 4-Hydroxy-3-polyprenylbenzoate + Diphosphate (R05000, EC 2.5.1.39). Catalysed by 4-hydroxybenzoate polyprenyltransferase: ubiA (SEN4003).
Step 3: 4-Hydroxy-3-polyprenylbenzoate => 2-Polyprenylphenol. 2-Polyprenylphenol + CO2 <=> 4-Hydroxy-3-polyprenylbenzoate (R04985, EC 4.1.1.98). Catalysed by 4-hydroxy-3-polyprenylbenzoate decarboxylase: yigC (SEN3773); flavin prenyltransferase: ubiX (SEN2338), SEN2760.
Step 4: 2-Polyprenylphenol => 2-Polyprenyl-6-hydroxyphenol. 2-Polyprenylphenol + NADPH + H+ + Oxygen <=> 2-Polyprenyl-6-hydroxyphenol + NADP+ + H2O (R08768, EC 1.14.13.240). Catalysed by 2-polyprenylphenol 6-hydroxylase: visC (SEN2899).
Step 5: 2-Polyprenyl-6-hydroxyphenol => 2-Polyprenyl-6-methoxyphenol. 2-Polyprenyl-6-hydroxyphenol + S-Adenosyl-L-methionine <=> 2-Polyprenyl-6-methoxyphenol + S-Adenosyl-L-homocysteine (R08769, EC 2.1.1.222). Catalysed by 2-polyprenyl-6-hydroxyphenyl methylase / 3-demethylubiquinone-9 3-methyltransferase: ubiG (SEN2258).
Step 6: 2-Polyprenyl-6-methoxyphenol => 2-Methoxy-6-all-trans-polyprenyl-1,4-benzoquinol. 2-Polyprenyl-6-methoxyphenol + Oxygen <=> 2-Methoxy-6-all-trans-polyprenyl-1,4-benzoquinol + H2O (R12658, EC 1.14.13.-). Catalysed by 2-octaprenyl-6-methoxyphenol hydroxylase: ubiH (SEN2900).
Step 7: 2-Methoxy-6-all-trans-polyprenyl-1,4-benzoquinol => 5-Methoxy-2-methyl-3-(all-trans-polyprenyl)benzene-1,4-diol. S-Adenosyl-L-methionine + 2-Methoxy-6-all-trans-polyprenyl-1,4-benzoquinol <=> S-Adenosyl-L-homocysteine + 5-Methoxy-2-methyl-3-(all-trans-polyprenyl)benzene-1,4-diol (R09737, EC 2.1.1.201). Catalysed by demethylmenaquinone methyltransferase / 2-methoxy-6-polyprenyl-1,4-benzoquinol methylase: ubiE.
Step 8: 5-Methoxy-2-methyl-3-(all-trans-polyprenyl)benzene-1,4-diol => 3-Demethylubiquinol. 5-Methoxy-2-methyl-3-(all-trans-polyprenyl)benzene-1,4-diol + Reduced acceptor + Oxygen <=> 3-Demethylubiquinol + Acceptor + H2O (R12067, EC 1.14.99.60). Catalysed by 3-demethoxyubiquinol 3-hydroxylase: ubiF (SEN0640).
Step 9: 3-Demethylubiquinol => Ubiquinol. S-Adenosyl-L-methionine + 3-Demethylubiquinol <=> S-Adenosyl-L-homocysteine + Ubiquinol (R12657, EC 2.1.1.64). Catalysed by 2-polyprenyl-6-hydroxyphenyl methylase / 3-demethylubiquinone-9 3-methyltransferase: ubiG.

Further reactions:
  Phylloquinone => Phylloquinol. Phylloquinone + NADH + H+ <=> Phylloquinol + NAD+ (R03816, EC 1.6.5.2). Catalysed by NAD(P)H dehydrogenase (quinone): wraB (SEN0983); NAD(P)H dehydrogenase (quinone): ytfG (SEN4169).
  Links 2-Polyprenyl-3-methyl-6-methoxy-1,4-benzoquinone and 2-Polyprenyl-3-methyl-5-hydroxy-6-methoxy-1,4-benzoquinone. 2-Polyprenyl-3-methyl-6-methoxy-1,4-benzoquinone + Reduced acceptor + Oxygen <=> 2-Polyprenyl-3-methyl-5-hydroxy-6-methoxy-1,4-benzoquinone + Acceptor + H2O (R08775, EC 1.14.13.-). Catalysed by 3-demethoxyubiquinol 3-hydroxylase: ubiF.
  Menaquinone => Menaquinol. Menaquinone + H+ + NADH <=> Menaquinol + NAD+ (R02964, EC 1.6.5.2). Catalysed by NAD(P)H dehydrogenase (quinone): wraB; NAD(P)H dehydrogenase (quinone): ytfG.
  2-Polyprenyl-6-methoxyphenol + Oxygen <=> 2-Polyprenyl-6-methoxy-1,4-benzoquinone + H2O (R08773, EC 1.14.13.-). Catalysed by 2-octaprenyl-6-methoxyphenol hydroxylase: ubiH.
  2-Polyprenyl-6-methoxy-1,4-benzoquinone + S-Adenosyl-L-methionine <=> 2-Polyprenyl-3-methyl-6-methoxy-1,4-benzoquinone + S-Adenosyl-L-homocysteine (R08774). Catalysed by demethylmenaquinone methyltransferase / 2-methoxy-6-polyprenyl-1,4-benzoquinol methylase: ubiE.

Compounds on the reference map, across all species:
L-Tyrosine; 4-Hydroxybenzoate; p-Coumaroyl-CoA; Chorismate; Geranyl diphosphate; Ubiquinone; Homogentisate; 4-Coumarate; Menaquinone; Isochorismate; 3-(4-Hydroxyphenyl)pyruvate; all-trans-Hexaprenyl diphosphate; Ubiquinone-9; Phylloquinone; alpha-Tocopherol; gamma-Tocopherol; 2-Succinylbenzoate; 4-Hydroxybenzoyl-CoA; 2-Succinylbenzoyl-CoA; Phylloquinol; 1,4-Dihydroxy-2-naphthoate; 3-(4-Hydroxyphenyl)lactate; 3-Nonaprenyl-4-hydroxybenzoate; 4-(beta-D-Glucosyloxy)benzoate; all-trans-Nonaprenyl diphosphate; all-trans-Octaprenyl diphosphate; 3-Hexaprenyl-4,5-dihydroxybenzoate; 3-Hexaprenyl-4-hydroxy-5-methoxybenzoate; Phytyl diphosphate; 2-Hexaprenyl-6-methoxyphenol; 2-Hexaprenyl-6-methoxy-1,4-benzoquinone; 2-Hexaprenyl-3-methyl-6-methoxy-1,4-benzoquinone; 2-Hexaprenyl-3-methyl-5-hydroxy-6-methoxy-1,4-benzoquinone; 2-Polyprenylphenol; 3-Octaprenyl-4-hydroxybenzoate; 2-Octaprenylphenol; 2-Octaprenyl-6-hydroxyphenol; 2-Octaprenyl-6-methoxyphenol; 2-Octaprenyl-6-methoxy-1,4-benzoquinone; 2-Octaprenyl-3-methyl-6-methoxy-1,4-benzoquinone; 2-Octaprenyl-3-methyl-5-hydroxy-6-methoxy-1,4-benzoquinone; (1R,6R)-6-Hydroxy-2-succinylcyclohexa-2,4-diene-1-carboxylate; 2-Demethylmenaquinone; Menaquinol; all-trans-Polyprenyl diphosphate; 4-Hydroxy-3-polyprenylbenzoate; Vitamin K1 epoxide; Spirodilactone; Plastoquinone-9; Geranylhydroquinone; 2-Phytyl-1,4-naphthoquinone; 3-Hexaprenyl-4-hydroxybenzoate; delta-Tocopherol; beta-Tocopherol; 1,4-Dihydroxy-2-naphthoyl-CoA; 2-Methyl-6-phytylquinol; 2,3-Dimethyl-5-phytylquinol; 2-Succinyl-5-enolpyruvyl-6-hydroxy-3-cyclohexene-1-carboxylate; Futalosine; Dehypoxanthine futalosine; Cyclic dehypoxanthine futalosine; 1,4-Dihydroxy-6-naphthoate; Shikonin; all-trans-Decaprenyl diphosphate; 2-Polyprenyl-6-hydroxyphenol; 2-Polyprenyl-6-methoxyphenol; 3,4-Dihydroxy-5-polyprenylbenzoate; 3-Methoxy-4-hydroxy-5-polyprenylbenzoate; 2-Polyprenyl-6-methoxy-1,4-benzoquinone; 2-Polyprenyl-3-methyl-6-methoxy-1,4-benzoquinone; 2-Polyprenyl-3-methyl-5-hydroxy-6-methoxy-1,4-benzoquinone; Ubiquinone-6; Ubiquinone-8; 2-Methyl-6-solanyl-1,4-benzoquinol; Geranyl-hydroxybenzoate; 3''-Hydroxy-geranylhydroquinone; Deoxyshikonin; Dihydroechinofuran; Dihydroshikonofuran; 2,3-Epoxymenaquinone

Modules complete in this genome:
  Menaquinone biosynthesis, chorismate (+ polyprenyl-PP) => menaquinol (M00116)
  Ubiquinone biosynthesis, prokaryotes, chorismate (+ polyprenyl-PP) => ubiquinol (M00117)
  Ubiquinone biosynthesis, O2-independent, prokaryotes, chorismate (+ polyprenyl-PP) => ubiquinol (M00989)
